Pathway: Arginine biosynthesis - Yersinia pseudotuberculosis MD67
KEGG pathway ypu00220
Organism: Yersinia pseudotuberculosis MD67 (Prokaryotes > Bacteria > Enterobacteria > Yersinia)
Projected from a reference pathway through KEGG orthologs, so not all of it need apply to this organism.
Class: Metabolism > Amino acid metabolism

[Ornithine biosynthesis, glutamate => ornithine (module M00028, complete in this genome)]
Step 1: L-Glutamate => N-Acetyl-L-glutamate. Acetyl-CoA + L-Glutamate <=> CoA + N-Acetyl-L-glutamate (R00259, EC 2.3.1.1). Catalysed by amino-acid N-acetyltransferase: argA (BZ21_2341).
Step 2: N-Acetyl-L-glutamate => N-Acetyl-L-glutamate 5-phosphate. ATP + N-Acetyl-L-glutamate <=> ADP + N-Acetyl-L-glutamate 5-phosphate (R02649, EC 2.7.2.8). Catalysed by acetylglutamate kinase: argB (BZ21_3453).
Step 3: N-Acetyl-L-glutamate 5-phosphate => N-Acetyl-L-glutamate 5-semialdehyde. N-Acetyl-L-glutamate 5-semialdehyde + Orthophosphate + NADP+ <=> N-Acetyl-L-glutamate 5-phosphate + NADPH + H+ (R03443, EC 1.2.1.38). Catalysed by N-acetyl-gamma-glutamyl-phosphate reductase: argC (BZ21_3452).
Step 4: N-Acetyl-L-glutamate 5-semialdehyde => N-Acetylornithine. N-Acetylornithine + 2-Oxoglutarate <=> N-Acetyl-L-glutamate 5-semialdehyde + L-Glutamate (R02283, EC 2.6.1.11). Catalysed by acetylornithine/N-succinyldiaminopimelate aminotransferase: astC (BZ21_3063).
Step 5: N-Acetylornithine => L-Ornithine. N-Acetylornithine + H2O <=> Acetate + L-Ornithine (R00669, EC 3.5.1.16). Catalysed by acetylornithine deacetylase: argE (BZ21_3451).

[Arginine biosynthesis, ornithine => arginine (module M00844, complete in this genome)]
Step 1: Carbamoyl phosphate + L-Ornithine => L-Citrulline. Carbamoyl phosphate + L-Ornithine <=> Orthophosphate + L-Citrulline (R01398, EC 2.1.3.3). Catalysed by ornithine carbamoyltransferase: argF (BZ21_3903).
Step 2: L-Citrulline + L-Aspartate => N-(L-Arginino)succinate. ATP + L-Citrulline + L-Aspartate <=> AMP + Diphosphate + N-(L-Arginino)succinate (R01954, EC 6.3.4.5). Catalysed by argininosuccinate synthase: argG (BZ21_919).
Step 3: N-(L-Arginino)succinate => L-Arginine + Fumarate. N-(L-Arginino)succinate <=> Fumarate + L-Arginine (R01086, EC 4.3.2.1). Catalysed by argininosuccinate lyase: argH (BZ21_3454).

[Ornithine-ammonia cycle (module M00978, partly present)]
Step 1: Ammonia => L-Glutamine. ATP + L-Glutamate + Ammonia <=> ADP + Orthophosphate + L-Glutamine (R00253, EC 6.3.1.2). Catalysed by glutamine synthetase: glnA (BZ21_3367).
Step 2: L-Glutamine => Carbamoyl phosphate. 2 ATP + L-Glutamine + HCO3- + H2O <=> 2 ADP + Orthophosphate + L-Glutamate + Carbamoyl phosphate (R00575, EC 6.3.5.5). Catalysed by carbamoyl-phosphate synthase large subunit: carB (BZ21_4007); carbamoyl-phosphate synthase small subunit: carA (BZ21_4006).
Step 3: Carbamoyl phosphate => L-Citrulline. Reaction R01398 (argF), as in step 1 of module M00844.
Step 4: L-Citrulline => N-(L-Arginino)succinate. Reaction R01954 (argG), as in step 2 of module M00844.
Step 5: N-(L-Arginino)succinate => L-Arginine. Reaction R01086 (argH), as in step 3 of module M00844.
Step 6: L-Arginine => CO2 + Ammonia. Reaction R13308. No gene is listed for this step.

[Further reactions]
- N-Acetyl-L-citrulline => L-Citrulline. N-Acetyl-L-citrulline + H2O <=> Acetate + L-Citrulline (R09107, EC 3.5.1.16). Catalysed by acetylornithine deacetylase: argE.
- L-Glutamate <=> Ammonia. L-Glutamate + NADP+ + H2O <=> 2-Oxoglutarate + Ammonia + NADPH + H+ (R00248, EC 1.4.1.4). Catalysed by glutamate dehydrogenase (NADP+): gdhA (BZ21_3165).
- L-Glutamine => Ammonia. L-Glutamine + H2O <=> L-Glutamate + Ammonia (R00256, EC 3.5.1.2, 6.3.5.5). Catalysed by glutaminase: glsA (BZ21_1208), glsA (BZ21_2506); carbamoyl-phosphate synthase large subunit: carB; carbamoyl-phosphate synthase small subunit: carA.
- Urea => Ammonia + HCO3-. Urea + 2 H2O <=> HCO3- + 2 Ammonia (R13420, EC 3.5.1.5). Catalysed by urease subunit alpha: ureC (BZ21_2247); urease subunit beta: ureB (BZ21_2248); urease subunit gamma: ureA (BZ21_2249).
- 2-Oxoglutarate => L-Glutamate. L-Alanine + 2-Oxoglutarate <=> Pyruvate + L-Glutamate (R00258, EC 2.6.1.2). Catalysed by alanine-synthesizing transaminase: BZ21_1885.
- 2-Oxoglutarate => L-Glutamate. L-Aspartate + 2-Oxoglutarate <=> Oxaloacetate + L-Glutamate (R00355, EC 2.6.1.1). Catalysed by aspartate aminotransferase: aspC (BZ21_712).

[Modules complete in this genome]
- Ornithine biosynthesis, glutamate => ornithine (M00028)
- Arginine biosynthesis, ornithine => arginine (M00844)
